# Sulfur cycle - Benincasa hispida (wax gourd)
KEGG pathway bhj01320
Organism: Benincasa hispida (wax gourd) (Eukaryotes > Plants > Eudicots > Cucumber family)
Projected from a reference pathway through KEGG orthologs, so not all of it need apply to this organism.
Class: Pathway map

Assimilatory sulfate reduction, plants, sulfate => H2S (module M00987, complete in this genome):
Step 1: Sulfate => Adenylyl sulfate. ATP + Sulfate <=> Diphosphate + Adenylyl sulfate (R00529, EC 2.7.7.4). Catalysed by 3'-phosphoadenosine 5'-phosphosulfate synthase: 120083574, APS2 (120087155), 120092961.
Step 2: Adenylyl sulfate => Sulfite. AMP + Sulfite + Glutathione disulfide <=> Adenylyl sulfate + 2 Glutathione (R05717, EC 1.8.4.9). Catalysed by adenylyl-sulfate reductase (glutathione): 120072791, 120083844.
Step 3: Sulfite => Hydrogen sulfide. Hydrogen sulfide + 6 Oxidized ferredoxin + 3 H2O <=> Sulfite + 6 Reduced ferredoxin + 6 H+ (R00859, EC 1.8.7.1). Catalysed by sulfite reductase (ferredoxin): SIR (120071307).

Further reactions:
* Adenylyl sulfate => 3'-Phosphoadenylyl sulfate. ATP + Adenylyl sulfate <=> ADP + 3'-Phosphoadenylyl sulfate (R00509, EC 2.7.1.25). Catalysed by adenylylsulfate kinase: APK4 (120072496), 120089983, APK3 (120090217), 120090218; 3'-phosphoadenosine 5'-phosphosulfate synthase: 120083574, APS2, 120092961.
* Hydrogen sulfide => L-Cysteine. O-Acetyl-L-serine + Hydrogen sulfide <=> L-Cysteine + Acetate (R00897, EC 2.5.1.47). Catalysed by cysteine synthase: 120070915, 120070916, 120072065, 120080276, 120081312, 120081871, 120085903; L-3-cyanoalanine synthase/ cysteine synthase: CYSC1 (120068144).

Modules complete in this genome:
* Cysteine biosynthesis, serine => cysteine (M00021)
* Assimilatory sulfate reduction, plants, sulfate => H2S (M00987)
